De Novo Triacylglycerol Biosynthesis TG(22:1(13Z)/18:4(6Z,9Z,12Z,15Z)/22:6(4Z,7Z,10Z,13Z,16Z,19Z)) (PW138727)

Organism: Mus musculus
Category: Metabolic
Propagated by homology from PW024595

Reactions among these elements
1. Dihydroxyacetone phosphate + NADH => Glycerol 3-phosphate + NAD; catalyst: Glycerol-3-phosphate dehydrogenase [NAD(+)], cytoplasmic (Gpd1)
2. Erucoyl-CoA + Glycerol 3-phosphate => Coenzyme A + LysoPA(22:1(13Z)/0:0); catalyst: Glycerol-3-phosphate acyltransferase (Gpam)
3. LysoPA(22:1(13Z)/0:0) + Stearidonoyl-CoA => Coenzyme A + PA(22:1(13Z)/18:4(6Z,9Z,12Z,15Z)); catalyst: 1-Acyl-sn-glycerol-3-phosphate acyltransferase
4. PA(22:1(13Z)/18:4(6Z,9Z,12Z,15Z)) + Water => DG(22:1(13Z)/18:4(6Z,9Z,12Z,15Z)/0:0) + Phosphate; catalyst: Phosphatidate phosphatase
5. DG(22:1(13Z)/18:4(6Z,9Z,12Z,15Z)/0:0) + Docosahexaenoyl-CoA => TG(22:1(13Z)/18:4(6Z,9Z,12Z,15Z)/22:6(4Z,7Z,10Z,13Z,16Z,19Z)) + Coenzyme A; catalyst: Diacylglycerol O-acyltransferase

Proteins
Glycerol-3-phosphate dehydrogenase [NAD(+)], cytoplasmic (Gpd1, P13707); Glycerol-3-phosphate dehydrogenase [NAD(+)], cytoplasmic (Gpd1, Q5DTS5); Glycerol-3-phosphate acyltransferase; 1-acyl-sn-glycerol-3-phosphate acyltransferase

Genes in the diagram
Gpam, Agpat1, Lpin1, Dgat1

Metabolites
Coenzyme A; DG(22:1(13Z)/18:4(6Z,9Z,12Z,15Z)/0:0); Dihydroxyacetone phosphate; Docosahexaenoyl-CoA; Erucoyl-CoA; Glycerol 3-phosphate; Hydrogen Ion; LysoPA(22:1(13Z)/0:0); NAD; NADH; PA(22:1(13Z)/18:4(6Z,9Z,12Z,15Z)); Phosphate; Stearidonoyl-CoA; TG(22:1(13Z)/18:4(6Z,9Z,12Z,15Z)/22:6(4Z,7Z,10Z,13Z,16Z,19Z)); Water

Summary
A triglyceride (TG, triacylglycerol, TAG, or triacylglyceride) is an ester derived from glycerol and three fatty acids. Triglycerides are the main constituents of body fat in humans and other animals, as well as vegetable fat. They are also present in the blood to enable the bidirectional transference of adipose fat and blood glucose from the liver, and are a major component of human skin oils. (Wikipedia) De novo biosynthesis of triglycerides is also known as the phosphatidic acid pathway, and it is mainly associated with the liver and adipose tissue. All membrane-localized enzymes are coloured dark green in the image. First, dihydroxyacetone phosphate (or glycerone phosphate) from glycolysis is used by the cytosolic enzyme glycerol-3-phosphate dehydrogenase [NAD(+)] to synthesize sn-glycerol 3-phosphate. Second, the mitochondrial outer membrane enzyme glycerol-3-phosphate acyltransferase esterifies an acyl-group to the sn-1 position of sn-glycerol 3-phosphate to form 1-acyl-sn-glycerol 3-phosphate (lysophosphatidic acid or LPA). The next three steps are localized to the endoplasmic reticulum membrane. The enzyme 1-acyl-sn-glycerol-3-phosphate acyltransferase converts LPA into phosphatidic acid (1,2-diacyl-sn-glycerol 3-phosphate) by esterifying an acyl-group to the sn-2 position of the glycerol backbone. Next, magnesium-dependent phosphatidate phosphatase catalyzes the conversion of phosphatidic acid into diacylglycerol. Last, the enzyme diacylglycerol O-acyltransferase synthesizes triacylglycerol from diacylglycerol and a fatty acyl-CoA.